One subsystem of The Consensus Genome-Scale Metabolic Model of Yeast (hongzhonglu/digital_cell_course), a genome-scale metabolic model of Saccharomyces cerevisiae S288C: 5 reactions and 1 gene.

reaction | equation | compartment | EC | gene rule | PMID
arabinose reductase | H+ + L-arabinose + NADPH -> L-arabinitol + NADP(+) | cytoplasm | 1.1.1.-, 1.1.1.21 | GRE3 [YHR104W] | -
L-arabinitol:NAD+ 4-oxidoreductase (L-xylulose-forming) | L-arabinitol + NAD -> H+ + NADH + L-xylulose | cytoplasm | 1.1.1.12 | - | -
Xylitol:NADP+ 4-oxidoreductase (L-xylulose-forming) | H+ + NADPH + L-xylulose <-> NADP(+) + xylitol | cytoplasm | 1.1.1.10 | - | -
xylose reductase | D-xylose + H+ + NADPH -> NADP(+) + xylitol | cytoplasm | 1.1.1.-, 1.1.1.21 | GRE3 [YHR104W] | -
D-arabinitol:NAT 4-oxidoreductase | NAD + D-arabinitol -> D-xylulose + H+ + NADH | cytoplasm | 1.1.1.11 | - | -

Subsystem: Pentose and glucuronate interconversions